AGORA2 Acinetobacter baumannii AB 1649 8: Methionine and cysteine metabolism
Organism: Acinetobacter baumannii AB 1649 8
21 reactions and 23 genes.

- O-Acetyl-L-homoserine + Reduced thioredoxin + thiosulfate(2-) ⇌ Acetate + H+ + L-homocysteine + Sulfite + Oxidized thioredoxin in the cytosol. O-Acetyl-L-homoserine acetate-lyase (EC 2.5.1.49), encoded by B745_RS0100545 or B745_RS0113625.
- O-Acetyl-L-serine + Reduced thioredoxin + thiosulfate(2-) ⇌ Acetate + L-cysteine + H+ + Sulfite + Oxidized thioredoxin in the cytosol. cysteine synthase (Thiosulfate) (EC 2.5.1.47), encoded by B745_RS0104950.
- L-cysteine + H2O → Hydrogen sulfide + Ammonium + Pyruvate in the cytosol. Cysteine Desulfhydrase (EC 4.4.1.1), encoded by B745_RS0117355.
- O-Acetyl-L-homoserine + Hydrogen sulfide → Acetate + H+ + L-homocysteine in the cytosol. O-acetylhomoserine (thiol)-lyase (EC 2.5.1.49), encoded by 1221249.3.102.peg or 1221249.3.2650.peg.
- S-Adenosyl-L-homocysteine + H2O ⇌ Adenosine + L-homocysteine in the cytosol. Adenosylhomocysteinase (EC 3.3.1.1), encoded by B745_RS0111175.
- L-homocysteine + L-serine → L-cystathionine + H2O in the cytosol. Cystathionine Beta-Synthase (EC 4.2.1.22), encoded by 1221249.3.2766_7.peg or 1221249.3.942_5.peg.
- S-Adenosyl-L-methionine + L-homocysteine → S-Adenosyl-L-homocysteine + H+ + L-methionine in the cytosol. homocysteine S-methyltransferase (EC 2.1.1.10), encoded by 1221249.3.2051.peg.
- 5 Methyltetrahydropteroyltri L glutamate + S-Adenosyl-L-homocysteine + H+ ⇌ S-Adenosyl-L-methionine + Tetrahydropteroyltri L glutamate in the cytosol. Methyltransferase (EC 2.1.1.-), encoded by B745_RS0111860.
- S-Adenosyl-L-homocysteine + H2O ⇌ Adenine + S-Ribosyl-L-homocysteine in the cytosol. S-adenosylhomocysteine nucleosidase reversible (EC 3.2.2.9), encoded by B745_RS0105750 and B745_RS0105750.
- ATP + H2O + L-methionine → S-Adenosyl-L-methionine + phosphate + Diphosphate in the cytosol. Methionine Adenosyltransferase (EC 2.5.1.6), encoded by B745_RS0112645.
- L-Methionine Sulfoxide + Reduced thioredoxin ⇌ H2O + L-methionine + Oxidized thioredoxin in the cytosol. L-methionine-S-oxide reductase, reversible (EC 1.8.4.13, 1.8.4.14), encoded by B745_RS0104175.
- L-homocysteine + S-Methyl-L-methionine → H+ + 2 L-methionine in the cytosol. Homocysteine Methyltransferase (EC 2.1.1.10), encoded by B745_RS0110550.
- 5-Methyltetrahydrofolate + L-homocysteine → H+ + L-methionine + 5,6,7,8-Tetrahydrofolate in the cytosol. Methionine Synthase (EC 2.1.1.13), encoded by 1221249.3.2100.peg.
- 5 Methyltetrahydropteroyltri L glutamate + L-homocysteine → L-methionine + Tetrahydropteroyltri L glutamate in the cytosol. 5 methyltetrahydropteroyltriglutamate homocysteine S methyltransferase (EC 2.1.1.14), encoded by 1221249.3.2308_18.peg.
- O-Acetyl-L-serine + Hydrogen sulfide → Acetate + L-cysteine + H+ in the cytosol. cysteine synthase (EC 2.5.1.47), encoded by 1221249.3.2766_7.peg or 1221249.3.942_5.peg.
- Hydrogen sulfide + O-Succinyl-L-homoserine → H+ + L-homocysteine + Succinate in the cytosol. O-succinylhomoserine lyase (H2S), irreversible (EC 4.2.99.9), encoded by B745_RS0100545 or B745_RS0113625.
- L-homoserine + Succinyl-CoA → CoA + O-Succinyl-L-homoserine in the cytosol. homoserine O-succinyltransferase (EC 2.3.1.46), encoded by 1221249.3.211.peg.
- Phosphoadenosine phosphosulfate + Reduced thioredoxin → 2 H+ + adenosine 3,5-bismonophosphate(4-) + Sulfite + Oxidized thioredoxin in the cytosol. RE3009C, encoded by B745_RS0113835 and B745_RS0113835.
- Acetyl-CoA + L-serine → O-Acetyl-L-serine + CoA in the cytosol. Serine acetyltransferase (EC 2.3.1.30), encoded by 1221249.3.1192_1.peg or 1221249.3.1248_1.peg.
- 2-keto-4-methylthiobutyrate + L-glutamate → 2-Oxoglutarate + L-methionine in the cytosol. 2-keto-4-methylthiobutyrate transamination (EC 2.6.1.5, 2.6.1.57), encoded by B745_RS0117535.
- L-serine → Ammonium + Pyruvate in the cytosol. L-Serine Ammonia-Lyase Ec:4.3.1.17, encoded by B745_RS0108780 and B745_RS0108780.

Genes: B745_RS0111860, B745_RS0111175, B745_RS0105750, 1221249.3.102.peg, 1221249.3.2650.peg, B745_RS0100545, B745_RS0113625, B745_RS0117355, 1221249.3.2766_7.peg, 1221249.3.942_5.peg, B745_RS0104950, 1221249.3.2051.peg, B745_RS0110550, 1221249.3.211.peg, B745_RS0112645, 1221249.3.2100.peg, B745_RS0104175, 1221249.3.2308_18.peg, B745_RS0113835, 1221249.3.1192_1.peg, 1221249.3.1248_1.peg, B745_RS0117535, B745_RS0108780